One subsystem of D2R05 (sirno/niche_expansion_data), a genome-scale metabolic model of an organism or community that the file does not name: 145 reactions and 140 genes.
The model file names no subsystems; reactions are grouped by the subsystem or pathway that their identifiers have in BiGG, VMH, KEGG or MetaCyc, so a group may be only a fragment of its pathway.

1. 4-amino-4-deoxychorismate synthase, EC 2.6.1.85
   Chorismate + L-Glutamine -> 4-amino-4-deoxychorismate + L-Glutamate  (cytosol)
   Genes: SEED_fig_6666666_289148_peg_1002 or (SEED_fig_6666666_289148_peg_1002 and SEED_fig_6666666_289148_peg_3650)

2. 4-aminobenzoate synthase, EC 4.1.3.38
   4-amino-4-deoxychorismate -> 4-Aminobenzoate + H+ + Pyruvate  (cytosol)
   Genes: SEED_fig_6666666_289148_peg_3798 or SEED_fig_6666666_289148_peg_3799

3. Dihydropteroate synthase, EC 2.5.1.15
   4-Aminobenzoate + 6-hydroxymethyl-dihydropterin pyrophosphate -> Dihydropteroate + Diphosphate  (cytosol)
   Genes: SEED_fig_6666666_289148_peg_3740

4. Dihydrofolate synthase, EC 6.3.2.17
   ATP + Dihydropteroate + L-Glutamate -> ADP + 7,8-Dihydrofolate + H+ + Phosphate  (cytosol)
   Genes: SEED_fig_6666666_289148_peg_3409

5. Dihydrofolate reductase, EC 1.5.1.3
   7,8-Dihydrofolate + H+ + NADPH <-> NADP+ + 5,6,7,8-Tetrahydrofolate  (cytosol)
   Genes: SEED_fig_6666666_289148_peg_1269

6. 1-deoxy-D-xylulose 5-phosphate synthase, EC 2.2.1.7
   Glyceraldehyde 3-phosphate + H+ + Pyruvate -> CO2 + 1-deoxy-D-xylulose 5-phosphate  (cytosol)
   Genes: SEED_fig_6666666_289148_peg_3197

7. 1-deoxy-D-xylulose reductoisomerase, EC 1.1.1.267
   1-deoxy-D-xylulose 5-phosphate + H+ + NADPH -> 2-C-methyl-D-erythritol 4-phosphate + NADP+  (cytosol)
   Genes: SEED_fig_6666666_289148_peg_3069

8. 2-C-methyl-D-erythritol 4-phosphate cytidylyltransferase, EC 2.7.7.60
   2-C-methyl-D-erythritol 4-phosphate + CTP + H+ -> 4-(cytidine 5'-diphospho)-2-C-methyl-D-erythritol + Diphosphate  (cytosol)
   Genes: SEED_fig_6666666_289148_peg_1255

9. 4-(cytidine 5'-diphospho)-2-C-methyl-D-erythritol kinase, EC 2.7.1.148
   4-(cytidine 5'-diphospho)-2-C-methyl-D-erythritol + ATP -> 2-phospho-4-(cytidine 5'-diphospho)-2-C-methyl-D-erythritol + ADP + H+  (cytosol)
   Genes: SEED_fig_6666666_289148_peg_3466

10. 2-C-methyl-D-erythritol 2,4-cyclodiphosphate synthase, EC 4.6.1.12
   2-phospho-4-(cytidine 5'-diphospho)-2-C-methyl-D-erythritol -> 2-C-methyl-D-erythritol 2,4-cyclodiphosphate + CMP  (cytosol)
   Genes: SEED_fig_6666666_289148_peg_1256

11. 2C-methyl-D-erythritol 2,4 cyclodiphosphate dehydratase
   2-C-methyl-D-erythritol 2,4-cyclodiphosphate + NADH -> 1-hydroxy-2-methyl-2-(E)-butenyl 4-diphosphate + H2O + NAD+  (cytosol)
   Genes: SEED_fig_6666666_289148_peg_179

12. 1-hydroxy-2-methyl-2-(E)-butenyl 4-diphosphate reductase (dmpp), EC 1.17.1.2
   H+ + 1-hydroxy-2-methyl-2-(E)-butenyl 4-diphosphate + NADH -> Dimethylallyl diphosphate + H2O + NAD+  (cytosol)
   Genes: SEED_fig_6666666_289148_peg_3125 or SEED_fig_6666666_289148_peg_3954

13. Dimethylallyltranstransferase, EC 2.5.1.1
   Dimethylallyl diphosphate + Isopentenyl diphosphate -> Geranyl diphosphate + Diphosphate  (cytosol)
   Genes: SEED_fig_6666666_289148_peg_3198

14. Geranyltranstransferase, EC 2.5.1.10
   Geranyl diphosphate + Isopentenyl diphosphate -> Farnesyl diphosphate + Diphosphate  (cytosol)
   Genes: SEED_fig_6666666_289148_peg_3198

15. Heme O synthase, EC 2.5.1.-
   Farnesyl diphosphate + H2O + Protoheme -> Heme O + Diphosphate  (cytosol)
   Genes: SEED_fig_6666666_289148_peg_1679

16. Octaprenyl pyrophosphate synthase, EC 2.5.1.90
   Farnesyl diphosphate + 5 Isopentenyl diphosphate -> All-trans-Octaprenyl diphosphate + 5 Diphosphate  (cytosol)
   Genes: SEED_fig_6666666_289148_peg_1275

17. 1,4-dihydroxy-2-naphthoate octaprenyltransferase, EC 2.5.1.74
   1,4-Dihydroxy-2-naphthoate + H+ + All-trans-Octaprenyl diphosphate -> 2-Demethylmenaquinol 8 + CO2 + Diphosphate  (cytosol)
   Genes: SEED_fig_6666666_289148_peg_3044 or SEED_fig_6666666_289148_peg_4408

18. S-adenosylmethione:2-demthylmenaquinole methyltransferase (menaquinone 8), EC 2.1.1.163
   2-Demethylmenaquinol 8 + S-Adenosyl-L-methionine -> S-Adenosyl-L-homocysteine + H+ + Menaquinol 8  (cytosol)
   Genes: SEED_fig_6666666_289148_peg_1333

19. Hydroxybenzoate octaprenyltransferase, EC 2.5.1.39
   4-Hydroxybenzoate + All-trans-Octaprenyl diphosphate -> 3-Octaprenyl-4-hydroxybenzoate + Diphosphate  (cytosol)
   Genes: SEED_fig_6666666_289148_peg_4277

20. Octaprenyl-hydroxybenzoate decarboxylase, EC 4.1.1.98
   3-Octaprenyl-4-hydroxybenzoate + H+ -> 2-Octaprenylphenol + CO2  (cytosol)
   Genes: SEED_fig_6666666_289148_peg_2922

21. 2-Octaprenylphenol hydroxylase
   2-Octaprenylphenol + 0.5 O2 -> 2-Octaprenyl-6-hydroxyphenol  (cytosol)
   Genes: SEED_fig_6666666_289148_peg_1331

22. Undecaprenyl diphosphate synthase, EC 2.5.1, 2.5.1.31, 2.5.1.
   Farnesyl diphosphate + 8 Isopentenyl diphosphate -> 8 Diphosphate + Undecaprenyl diphosphate  (cytosol)
   Genes: SEED_fig_6666666_289148_peg_3067

23. 1-hydroxy-2-methyl-2-(E)-butenyl 4-diphosphate reductase (ipdp), EC 1.17.1.2
   H+ + 1-hydroxy-2-methyl-2-(E)-butenyl 4-diphosphate + NADH -> H2O + Isopentenyl diphosphate + NAD+  (cytosol)
   Genes: SEED_fig_6666666_289148_peg_3125 or SEED_fig_6666666_289148_peg_3954

24. 2C-methyl-D-erythritol 2,4 cyclodiphosphate dehydratase
   2-C-methyl-D-erythritol 2,4-cyclodiphosphate + 2 Flavodoxin reduced + H+ -> 2 Flavodoxin semi oxidized + 1-hydroxy-2-methyl-2-(E)-butenyl 4-diphosphate + H2O  (cytosol)
   Genes: (SEED_fig_6666666_289148_peg_1119 and SEED_fig_6666666_289148_peg_179) or (SEED_fig_6666666_289148_peg_179 and SEED_fig_6666666_289148_peg_2566)

25. Pyridoxine 5'-phosphate synthase
   1-deoxy-D-xylulose 5-phosphate + NAD+ + O-Phospho-4-hydroxy-L-threonine -> CO2 + H+ + 2 H2O + NADH + Pyridoxine 5'-phosphate + Phosphate  (cytosol)
   Genes: SEED_fig_6666666_289148_peg_2401 and SEED_fig_6666666_289148_peg_903

26. Pyridoxine 5'-phosphate oxidase, EC 1.4.3.5
   O2 + Pyridoxine 5'-phosphate -> Hydrogen peroxide + Pyridoxal 5'-phosphate  (cytosol)
   Genes: SEED_fig_6666666_289148_peg_1105 or SEED_fig_6666666_289148_peg_159 or SEED_fig_6666666_289148_peg_2652

27. D-alanine transaminase
   D-Alanine + Pyridoxal 5'-phosphate -> Pyridoxamine 5'-phosphate + Pyruvate  (cytosol)
   Genes: SEED_fig_6666666_289148_peg_3186

28. Pyridoxamine 5'-phosphate oxidase, EC 1.4.3.5
   H2O + O2 + Pyridoxamine 5'-phosphate -> Hydrogen peroxide + Ammonium + Pyridoxal 5'-phosphate  (cytosol)
   Genes: SEED_fig_6666666_289148_peg_1105 or SEED_fig_6666666_289148_peg_159 or SEED_fig_6666666_289148_peg_2652

29. Alanine transaminase
   L-Alanine + Pyridoxal 5'-phosphate -> Pyridoxamine 5'-phosphate + Pyruvate  (cytosol)
   Genes: SEED_fig_6666666_289148_peg_3186

30. Thiazole phosphate synthesis
   ATP + L-Cysteine + 1-deoxy-D-xylulose 5-phosphate + L-Tyrosine -> 4-Methyl-5-(2-phosphoethyl)-thiazole + L-Alanine + AMP + CO2 + H+ + H2O + Diphosphate + 4-Hydroxy-benzyl alcohol  (cytosol)
   Genes: SEED_fig_6666666_289148_peg_1328 or SEED_fig_6666666_289148_peg_3195 or (SEED_fig_6666666_289148_peg_1237 and SEED_fig_6666666_289148_peg_1238 and SEED_fig_6666666_289148_peg_1240) or (SEED_fig_6666666_289148_peg_1237 and SEED_fig_6666666_289148_peg_1238 and SEED_fig_6666666_289148_peg_166) or (SEED_fig_6666666_289148_peg_1237 and SEED_fig_6666666_289148_peg_1238 and SEED_fig_6666666_289148_peg_1240 and SEED_fig_6666666_289148_peg_166)

31. Thiamine-phosphate diphosphorylase, EC 2.5.1.3
   2-Methyl-4-amino-5-hydroxymethylpyrimidine diphosphate + 4-Methyl-5-(2-phosphoethyl)-thiazole + H+ -> Diphosphate + Thiamin monophosphate  (cytosol)
   Genes: SEED_fig_6666666_289148_peg_1241

32. Thiamine-phosphate kinase, EC 2.7.4.16
   ATP + Thiamin monophosphate -> ADP + Thiamine diphosphate  (cytosol)
   Genes: SEED_fig_6666666_289148_peg_3195

33. Thiazole phosphate synthesis
   ATP + Dehydroglycine + 1-deoxy-D-xylulose 5-phosphate + H+ + IscS with bound sulfur + NADPH -> 4-Methyl-5-(2-phosphoethyl)-thiazole + AMP + CO2 + 2 H2O + IscS sulfur acceptor protein + NADP+ + Diphosphate  (cytosol)
   Genes: (SEED_fig_6666666_289148_peg_1237 and SEED_fig_6666666_289148_peg_166) or (SEED_fig_6666666_289148_peg_1237 and SEED_fig_6666666_289148_peg_1240 and SEED_fig_6666666_289148_peg_166)

34. ISC Cysteine desulfuration
   L-Cysteine + IscS sulfur acceptor protein -> L-Alanine + IscS with bound sulfur  (cytosol)
   Genes: SEED_fig_6666666_289148_peg_166

35. ISC [2Fe-2S] regeneration
   [2Fe-1S] desulfurated iron-sulfur cluster + IscS with bound sulfur + IscU scaffold protein -> 4 H+ + IscS sulfur acceptor protein + IscU with bound [2Fe-2S] cluster  (cytosol)
   Genes: SEED_fig_6666666_289148_peg_166 and SEED_fig_6666666_289148_peg_167

36. ISC [2Fe-2S] Synthesis II
   FADH2 + 2 Fe2+ + 2 IscS with bound sulfur + IscU with bound [2Fe-2S] cluster -> FAD + 6 H+ + 2 IscS sulfur acceptor protein + IscU with two bound [2Fe-2S] clusters  (cytosol)
   Genes: SEED_fig_6666666_289148_peg_166 and SEED_fig_6666666_289148_peg_167 and SEED_fig_6666666_289148_peg_4127

37. ISC [4Fe-4S] Reduction
   FADH2 + 2 H+ + IscU with two bound [2Fe-2S] clusters -> FAD + IscU with bound [4Fe-4S] cluster  (cytosol)
   Genes: SEED_fig_6666666_289148_peg_167

38. ISC [4Fe-4S] Transfer
   4 H+ + IscU with bound [4Fe-4S] cluster -> [4Fe-4S] iron-sulfur cluster + IscU scaffold protein  (cytosol)
   Genes: SEED_fig_6666666_289148_peg_167 and SEED_fig_6666666_289148_peg_168

39. Lipoate synthase
   [4Fe-4S] iron-sulfur cluster + 2 S-Adenosyl-L-methionine + H+ + NAD+ + Octanoate (protein bound) -> [2Fe-2S] iron-sulfur cluster + 2 5'-Deoxyadenosine + 2 Fe2+ + Lipoate (protein bound) + 2 L-Methionine + NADH  (cytosol)
   Genes: SEED_fig_6666666_289148_peg_3716

40. Biotin synthase
   [2Fe-2S] iron-sulfur cluster + S-Adenosyl-L-methionine + Dethiobiotin -> [2Fe-1S] desulfurated iron-sulfur cluster + Biotin + 5'-Deoxyadenosine + H+ + L-Methionine  (cytosol)
   Genes: SEED_fig_6666666_289148_peg_481

41. SUF [2Fe-2S] regeneration
   [2Fe-1S] desulfurated iron-sulfur cluster + ATP + H2O + SufBCD scaffold complex + SufSE with bound sulfur -> ADP + 5 H+ + Phosphate + SufBCD with bound [2Fe-2S] cluster + SufSE sulfur acceptor complex  (cytosol)
   Genes: SEED_fig_6666666_289148_peg_650

42. SUF [2Fe-2S] Transfer
   4 H+ + SufBCD with bound [2Fe-2S] cluster -> [2Fe-2S] iron-sulfur cluster + SufBCD scaffold complex  (cytosol)

43. SUF Cysteine desulfuration
   L-Cysteine + SufSE sulfur acceptor complex -> L-Alanine + SufSE with bound sulfur  (cytosol)
   Genes: SEED_fig_6666666_289148_peg_650

44. Biotin synthase, EC 2.8.1.6
   Dethiobiotin + 2 Sulfur <-> Biotin + Hydrogen sulfide  (cytosol)

45. 5'-deoxyadenosine nuclosidase
   5'-Deoxyadenosine + H2O -> 5'-deoxyribose + Adenine  (cytosol)
   Genes: SEED_fig_6666666_289148_peg_1867

46. Ferrochelatase, EC 4.99.1.1
   Fe2+ + Protoporphyrin -> 2 H+ + Protoheme  (cytosol)
   Genes: SEED_fig_6666666_289148_peg_2668

47. Sirohydrochlorin ferrochelatase, EC 4.99.1.4
   Fe2+ + Sirohydrochlorin -> 3 H+ + Siroheme  (cytosol)
   Genes: SEED_fig_6666666_289148_peg_1180

48. ISC [2Fe-2S] Transfer
   4 H+ + IscU with bound [2Fe-2S] cluster -> [2Fe-2S] iron-sulfur cluster + IscU scaffold protein  (cytosol)
   Genes: SEED_fig_6666666_289148_peg_167 and SEED_fig_6666666_289148_peg_168

49. MoaD sulfuration (nadh, assumed)
   IscS with bound sulfur + MoaD Protein with bound AMP + NADH -> AMP + IscS sulfur acceptor protein + MoaD Protein with thiocarboxylate + NAD+  (cytosol)
   Genes: SEED_fig_6666666_289148_peg_166 and SEED_fig_6666666_289148_peg_2513

50. Molybdopterin synthase
   Cyclic pyranopterin monophosphate + Cu2+ + 2 MoaD Protein with thiocarboxylate -> 5 H+ + 2 MoaD Protein with carboxylate + Molybdopterin  (cytosol)
   Genes: SEED_fig_6666666_289148_peg_2512 and SEED_fig_6666666_289148_peg_2513

51. Molybdopterin synthase sulfurylase
   ATP + H+ + MoaD Protein with carboxylate -> MoaD Protein with bound AMP + Diphosphate  (cytosol)
   Genes: SEED_fig_6666666_289148_peg_3659 or SEED_fig_6666666_289148_peg_4071

52. Molybdopterin adenylyltransferase, EC 2.7.7.75
   ATP + H+ + Molybdopterin -> Adenylated molybdopterin + Diphosphate  (cytosol)
   Genes: SEED_fig_6666666_289148_peg_2515

53. Bis-molybdenum cofactor synthase
   Molybdenum cofactor + Adenylated molybdopterin -> AMP + Bis-molybdenum cofactor + Cu2+  (cytosol)
   Genes: SEED_fig_6666666_289148_peg_2525

54. Bis-molybdopterin guanine dinucleotide synthase (single GDP)
   Bis-molybdenum cofactor + GTP + H+ -> Bis-molybdopterin mono-guanine dinucleotide + Diphosphate  (cytosol)

55. Bis-molybdopterin guanine dinucleotide synthase
   Bis-molybdopterin mono-guanine dinucleotide + GTP + H+ -> Bis-molybdopterin guanine dinucleotide + Diphosphate  (cytosol)

56. Molybdenum cofactor synthase
   2 H+ + Molybdate + Adenylated molybdopterin -> AMP + Cu2+ + H2O + Molybdenum cofactor  (cytosol)
   Genes: SEED_fig_6666666_289148_peg_2525

57. Gamma-glutamylcysteine synthetase, EC 6.3.2.2
   ATP + L-Cysteine + L-Glutamate -> ADP + Gamma-L-Glutamyl-L-cysteine + H+ + Phosphate  (cytosol)
   Genes: SEED_fig_6666666_289148_peg_3371

58. Glutathione synthetase, EC 6.3.2.3
   ATP + Gamma-L-Glutamyl-L-cysteine + Glycine -> ADP + Reduced glutathione + H+ + Phosphate  (cytosol)
   Genes: SEED_fig_6666666_289148_peg_2347

59. Formaldehyde glutathione ligase (spontaneous), EC 4.4.1.22
   Formaldehyde + Reduced glutathione <-> Hydroxymethylglutathione  (cytosol)
   Genes: none (spontaneous)

60. Formaldehyde dehydrogenase, EC 1.1.1, 1.1.1.284
   Hydroxymethylglutathione + NAD+ <-> S-Formylglutathione + H+ + NADH  (cytosol)
   Genes: SEED_fig_6666666_289148_peg_3600

61. S-Formylglutathione hydralase, EC 3.1.2.12
   S-Formylglutathione + H2O -> Formate + Reduced glutathione + H+  (cytosol)
   Genes: SEED_fig_6666666_289148_peg_136 or SEED_fig_6666666_289148_peg_3599

62. Glutathione oxidoreductase, EC 1.8.1.7
   Oxidized glutathione + H+ + NADPH <-> 2 Reduced glutathione + NADP+  (cytosol)
   Genes: SEED_fig_6666666_289148_peg_1336 or SEED_fig_6666666_289148_peg_3555

63. Glutamyl-tRNA synthetase, EC 6.1.1.24
   ATP + L-Glutamate + TRNA (Glu) -> AMP + L-Glutamyl-tRNA(Glu) + Diphosphate  (cytosol)
   Genes: SEED_fig_6666666_289148_peg_1375 or SEED_fig_6666666_289148_peg_3625

64. Glutamyl-tRNA reductase, EC 1.2.1.70
   L-Glutamyl-tRNA(Glu) + H+ + NADPH -> L-Glutamate 1-semialdehyde + NADP+ + TRNA (Glu)  (cytosol)
   Genes: SEED_fig_6666666_289148_peg_3469

65. Glutamate-1-semialdehyde aminotransferase, EC 5.4.3.8
   L-Glutamate 1-semialdehyde <-> 5-Amino-4-oxopentanoate  (cytosol)
   Genes: SEED_fig_6666666_289148_peg_1023

66. Porphobilinogen synthase, EC 4.2.1.24
   2 5-Amino-4-oxopentanoate -> H+ + 2 H2O + Porphobilinogen  (cytosol)
   Genes: SEED_fig_6666666_289148_peg_1320

67. Hydroxymethylbilane synthase, EC 4.3.1.8
   H2O + 4 Porphobilinogen -> Hydroxymethylbilane + 4 Ammonium  (cytosol)
   Genes: SEED_fig_6666666_289148_peg_4131

68. Uroporphyrinogen-III synthase, EC 4.2.1.75
   Hydroxymethylbilane -> H2O + Uroporphyrinogen III  (cytosol)
   Genes: SEED_fig_6666666_289148_peg_4132

69. Uroporphyrinogen methyltransferase, EC 2.1.1.107
   2 S-Adenosyl-L-methionine + Uroporphyrinogen III -> 2 S-Adenosyl-L-homocysteine + Dihydrosirohydrochlorin + H+  (cytosol)
   Genes: SEED_fig_6666666_289148_peg_1180 or SEED_fig_6666666_289148_peg_4133

70. Sirohydrochlorin dehydrogenase (NAD), EC 1.3.1.76
   Dihydrosirohydrochlorin + NAD+ -> H+ + NADH + Sirohydrochlorin  (cytosol)
   Genes: SEED_fig_6666666_289148_peg_1180

71. Uroporphyrinogen decarboxylase (uroporphyrinogen III), EC 4.1.1.37
   4 H+ + Uroporphyrinogen III -> 4 CO2 + Coproporphyrinogen III  (cytosol)
   Genes: SEED_fig_6666666_289148_peg_2649

72. Coproporphyrinogen oxidase (O2 required), EC 1.3.3.3
   Coproporphyrinogen III + 2 H+ + O2 -> 2 CO2 + 2 H2O + Protoporphyrinogen IX  (cytosol)
   Genes: SEED_fig_6666666_289148_peg_2584

73. Protoporphyrinogen oxidase (aerobic), EC 1.3.3.4
   1.5 O2 + Protoporphyrinogen IX -> 3 H2O + Protoporphyrin  (cytosol)
   Genes: SEED_fig_6666666_289148_peg_1846 or SEED_fig_6666666_289148_peg_3376

74. Oxygen Independent coproporphyrinogen-III oxidase, EC 1.3.99.22
   2 S-Adenosyl-L-methionine + Coproporphyrinogen III -> 2 CO2 + 2 5'-Deoxyadenosine + 2 L-Methionine + Protoporphyrinogen IX  (cytosol)
   Genes: SEED_fig_6666666_289148_peg_1519 or SEED_fig_6666666_289148_peg_21

75. O-Phospho-4-hydroxy-L-threonine:2-oxoglutarate aminotransferase, EC 2.6.1.52
   L-Glutamate + 2-Oxo-3-hydroxy-4-phosphobutanoate <-> 2-Oxoglutarate + O-Phospho-4-hydroxy-L-threonine  (cytosol)
   Genes: SEED_fig_6666666_289148_peg_3957

76. 4-Hydroxy-L-threonine synthase, EC 4.2.3.1
   H2O + O-Phospho-4-hydroxy-L-threonine -> 4-Hydroxy-L-threonine + Phosphate  (cytosol)
   Genes: SEED_fig_6666666_289148_peg_2367

77. 4-Hydroxy-L-threonine kinase, EC 2.7.1
   4-Hydroxy-L-threonine + ATP -> ADP + H+ + O-Phospho-4-hydroxy-L-threonine  (cytosol)
   Genes: SEED_fig_6666666_289148_peg_2368

78. S-adenosylmethione:2-demethylmenaquinone methyltransferase
   2-Demethylmenaquinone 8 + S-Adenosyl-L-methionine -> S-Adenosyl-L-homocysteine + H+ + Menaquinone 8  (cytosol)
   Genes: SEED_fig_6666666_289148_peg_1333 or SEED_fig_6666666_289148_peg_4410

79. L-aspartate oxidase
   L-Aspartate + Menaquinone 8 -> H+ + Iminoaspartate + Menaquinol 8  (cytosol)
   Genes: SEED_fig_6666666_289148_peg_150

80. Quinolinate synthase, EC 2.5.1.72
   Dihydroxyacetone phosphate + Iminoaspartate -> 2 H2O + Phosphate + Quinolinate  (cytosol)
   Genes: SEED_fig_6666666_289148_peg_416

81. Nicotinate-nucleotide diphosphorylase (carboxylating), EC 2.4.2.19
   2 H+ + 5-Phospho-alpha-D-ribose 1-diphosphate + Quinolinate -> CO2 + Nicotinate D-ribonucleotide + Diphosphate  (cytosol)
   Genes: SEED_fig_6666666_289148_peg_887

82. 4-amino-2-methyl-5-phosphomethylpyrimidine synthetase
   5-amino-1-(5-phospho-D-ribosyl)imidazole + H2O -> 4-Amino-2-methyl-5-phosphomethylpyrimidine + 2 Formate + 4 H+  (cytosol)
   Genes: SEED_fig_6666666_289148_peg_1242

83. Phosphomethylpyrimidine kinase, EC 2.7.4.7
   4-Amino-2-methyl-5-phosphomethylpyrimidine + ATP -> 2-Methyl-4-amino-5-hydroxymethylpyrimidine diphosphate + ADP  (cytosol)

84. 4-amino-2-methyl-5-phosphomethylpyrimidine synthetase
   5-amino-1-(5-phospho-D-ribosyl)imidazole + H2O + NAD+ -> 4-Amino-2-methyl-5-phosphomethylpyrimidine + 2 Formate + 3 H+ + NADH  (cytosol)
   Genes: SEED_fig_6666666_289148_peg_1242

85. Aspartate 1-decarboxylase, EC 4.1.1.15
   L-Aspartate + H+ -> Beta-Alanine + CO2  (cytosol)
   Genes: SEED_fig_6666666_289148_peg_1383

86. Pantothenate synthase, EC 6.3.2.1
   Beta-Alanine + ATP + (R)-Pantoate -> AMP + H+ + (R)-Pantothenate + Diphosphate  (cytosol)
   Genes: SEED_fig_6666666_289148_peg_1382

87. Pantothenate kinase, EC 2.7.1.33
   ATP + (R)-Pantothenate -> D-4'-Phosphopantothenate + ADP + H+  (cytosol)
   Genes: SEED_fig_6666666_289148_peg_1484 or SEED_fig_6666666_289148_peg_2746

88. Phosphopantothenate-cysteine ligase, EC 6.3.2.5
   D-4'-Phosphopantothenate + CTP + L-Cysteine -> N-((R)-4-Phosphopantothenoyl)-L-cysteine + CMP + H+ + Diphosphate  (cytosol)
   Genes: SEED_fig_6666666_289148_peg_4313

89. Phosphopantothenoylcysteine decarboxylase, EC 4.1.1.36
   N-((R)-4-Phosphopantothenoyl)-L-cysteine + H+ -> CO2 + Pantetheine 4'-phosphate  (cytosol)
   Genes: SEED_fig_6666666_289148_peg_4313

90. Pantetheine-phosphate adenylyltransferase, EC 2.7.7.3
   ATP + H+ + Pantetheine 4'-phosphate -> Dephospho-CoA + Diphosphate  (cytosol)
   Genes: SEED_fig_6666666_289148_peg_4293

91. Dephospho-CoA kinase, EC 2.7.1.24
   ATP + Dephospho-CoA -> ADP + CoA + H+  (cytosol)
   Genes: SEED_fig_6666666_289148_peg_891

92. L-aspartate oxidase
   L-Aspartate + Ubiquinone-8 -> H+ + Iminoaspartate + Ubiquinol-8  (cytosol)
   Genes: SEED_fig_6666666_289148_peg_150

93. L-aspartate oxidase, EC 1.5.99
   L-Aspartate + Fumarate -> H+ + Iminoaspartate + Succinate  (cytosol)
   Genes: SEED_fig_6666666_289148_peg_150

94. L-aspartate oxidase, EC 1.4.3.16
   L-Aspartate + O2 -> H+ + Hydrogen peroxide + Iminoaspartate  (cytosol)
   Genes: SEED_fig_6666666_289148_peg_150

95. Biotin synthase (ala-L producing)
   L-Cysteine + Dethiobiotin -> L-Alanine + Biotin + 2 H+  (cytosol)
   Genes: SEED_fig_6666666_289148_peg_481

96. Biotin synthase, EC 2.8.1.6
   S-Adenosyl-L-methionine + Dethiobiotin + Sulfur -> Biotin + 5'-Deoxyadenosine + H+ + L-Methionine  (cytosol)
   Genes: SEED_fig_6666666_289148_peg_481

97. Chorismate pyruvate lyase, EC 4.1.3.40
   Chorismate -> 4-Hydroxybenzoate + Pyruvate  (cytosol)
   Genes: SEED_fig_6666666_289148_peg_4278

98. Cyclic pyranopterin monophosphate synthase, EC 4.1.99.18
   GTP + H2O -> Cyclic pyranopterin monophosphate + Diphosphate  (cytosol)
   Genes: SEED_fig_6666666_289148_peg_2514 and SEED_fig_6666666_289148_peg_2517

99. 3,4-Dihydroxy-2-butanone-4-phosphate synthase, EC 4.1.99.12
   D-Ribulose 5-phosphate -> 3,4-dihydroxy-2-butanone 4-phosphate + Formate + H+  (cytosol)
   Genes: SEED_fig_6666666_289148_peg_3192 or SEED_fig_6666666_289148_peg_4438

100. Riboflavin synthase, EC 2.5.1.78
   4-(1-D-Ribitylamino)-5-aminouracil + 3,4-dihydroxy-2-butanone 4-phosphate -> 6,7-Dimethyl-8-(1-D-ribityl)lumazine + 2 H2O + Phosphate  (cytosol)
   Genes: SEED_fig_6666666_289148_peg_3193

101. Riboflavin synthase, EC 2.5.1.9
   2 6,7-Dimethyl-8-(1-D-ribityl)lumazine -> 4-(1-D-Ribitylamino)-5-aminouracil + Riboflavin  (cytosol)
   Genes: SEED_fig_6666666_289148_peg_3191 or SEED_fig_6666666_289148_peg_3193

102. Flavin reductase, EC 1.5.1.41
   H+ + NADPH + Riboflavin -> NADP+ + Reduced riboflavin  (cytosol)
   Genes: SEED_fig_6666666_289148_peg_1089 or SEED_fig_6666666_289148_peg_2923 or (SEED_fig_6666666_289148_peg_1088 and SEED_fig_6666666_289148_peg_1089)

103. Flavin reductase (NAD), EC 1.5.1.41
   H+ + NADH + Riboflavin -> NAD+ + Reduced riboflavin  (cytosol)
   Genes: SEED_fig_6666666_289148_peg_2923

104. Riboflavin kinase, EC 2.7.1.26
   ATP + Riboflavin -> ADP + FMN + H+  (cytosol)
   Genes: SEED_fig_6666666_289148_peg_3121

105. FMN adenylyltransferase, EC 2.7.7.2
   ATP + FMN + H+ -> FAD + Diphosphate  (cytosol)
   Genes: SEED_fig_6666666_289148_peg_3121

106. FMN reductase, EC 1.5.1.42
   FMN + H+ + NADH -> Reduced FMN + NAD+  (cytosol)
   Genes: SEED_fig_6666666_289148_peg_2923 or SEED_fig_6666666_289148_peg_3030 or SEED_fig_6666666_289148_peg_4180

107. FMN reductase, EC 1.5.1.39
   FMN + H+ + NADPH -> Reduced FMN + NADP+  (cytosol)
   Genes: SEED_fig_6666666_289148_peg_1089 or SEED_fig_6666666_289148_peg_2923 or SEED_fig_6666666_289148_peg_4180 or (SEED_fig_6666666_289148_peg_1088 and SEED_fig_6666666_289148_peg_1089)

108. 1-Deoxy-D-xylulose kinase, EC 2.7.1
   ATP + 1-deoxy-D-xylulose -> ADP + 1-deoxy-D-xylulose 5-phosphate + H+  (cytosol)
   Genes: SEED_fig_6666666_289148_peg_2340 or SEED_fig_6666666_289148_peg_3355

109. Erythrose 4-phosphate dehydrogenase, EC 1.2.1.72
   D-Erythrose 4-phosphate + H2O + NAD+ <-> 4-Phospho-D-erythronate + 2 H+ + NADH  (cytosol)
   Genes: SEED_fig_6666666_289148_peg_2327 or SEED_fig_6666666_289148_peg_3697

110. Erythronate 4-phosphate (4per) dehydrogenase, EC 1.1.1.290
   4-Phospho-D-erythronate + NAD+ <-> H+ + NADH + 2-Oxo-3-hydroxy-4-phosphobutanoate  (cytosol)
   Genes: SEED_fig_6666666_289148_peg_3402

111. FAD reductase, EC 1.5.1.45
   FAD + H+ + NADH -> FADH2 + NAD+  (cytosol)
   Genes: SEED_fig_6666666_289148_peg_2923

112. FAD reductase, EC 1.5.1.45
   FAD + H+ + NADPH -> FADH2 + NADP+  (cytosol)
   Genes: SEED_fig_6666666_289148_peg_1089 or (SEED_fig_6666666_289148_peg_1088 and SEED_fig_6666666_289148_peg_1089)

113. Fe(III) reduction
   FADH2 + 2 Fe3+ -> FAD + 2 Fe2+ + 2 H+  (cytosol)
   Genes: SEED_fig_6666666_289148_peg_2923

114. GDP diphosphokinase, EC 2.7.6.5
   ATP + GDP -> AMP + H+ + Guanosine 3',5'-bis(diphosphate)  (cytosol)
   Genes: SEED_fig_6666666_289148_peg_2398 or SEED_fig_6666666_289148_peg_4124

115. Guanosine-3',5'-bis(diphosphate) 3'-diphosphatase, EC 3.1.7.2
   H2O + Guanosine 3',5'-bis(diphosphate) -> GDP + Diphosphate  (cytosol)
   Genes: SEED_fig_6666666_289148_peg_2257 or SEED_fig_6666666_289148_peg_4124

116. Glutathione hydralase (periplasmic), EC 3.4.19, 3.4.19.13
   Reduced glutathione + H2O -> Cys-Gly + L-Glutamate  (periplasm)
   Genes: SEED_fig_6666666_289148_peg_2181

117. GTP cyclohydrolase I, EC 3.5.4.16
   GTP + H2O -> 2-Amino-4-hydroxy-6-(erythro-1,2,3-trihydroxypropyl)dihydropteridine triphosphate + Formate + H+  (cytosol)
   Genes: SEED_fig_6666666_289148_peg_1843

118. Dihydroneopterin triphosphate pyrophosphatase, EC 3.6.1.67
   2-Amino-4-hydroxy-6-(erythro-1,2,3-trihydroxypropyl)dihydropteridine triphosphate + H2O -> Dihydroneopterin monophosphate + H+ + Diphosphate  (cytosol)
   Genes: SEED_fig_6666666_289148_peg_1235 or SEED_fig_6666666_289148_peg_2406 or SEED_fig_6666666_289148_peg_3895 or SEED_fig_6666666_289148_peg_401 or SEED_fig_6666666_289148_peg_4432

119. Dihydroneopterin monophosphate dephosphorylase, EC 3.6.1.-
   Dihydroneopterin monophosphate + H2O -> Dihydroneopterin + Phosphate  (cytosol)
   Genes: SEED_fig_6666666_289148_peg_1235 or SEED_fig_6666666_289148_peg_3895 or SEED_fig_6666666_289148_peg_4432

120. Dihydroneopterin aldolase reversible, EC 4.1.2.25
   Dihydroneopterin <-> 6-hydroxymethyl dihydropterin + Glycolaldehyde  (cytosol)

121. 6-hydroxymethyl-dihydropterin pyrophosphokinase, EC 2.7.6.3
   6-hydroxymethyl dihydropterin + ATP -> 6-hydroxymethyl-dihydropterin pyrophosphate + AMP + H+  (cytosol)
   Genes: SEED_fig_6666666_289148_peg_1380 or SEED_fig_6666666_289148_peg_1445

122. GTP cyclohydrolase II (25drapp), EC 3.5.4.25
   GTP + 3 H2O -> 2,5-Diamino-6-(ribosylamino)-4-(3H)-pyrimidinone 5'-phosphate + Formate + 2 H+ + Diphosphate  (cytosol)
   Genes: SEED_fig_6666666_289148_peg_4438

123. Diaminohydroxyphosphoribosylaminopryrimidine deaminase (25drapp), EC 3.5.4.26
   2,5-Diamino-6-(ribosylamino)-4-(3H)-pyrimidinone 5'-phosphate + H+ + H2O -> 5-Amino-6-(5'-phosphoribosylamino)uracil + Ammonium  (cytosol)
   Genes: SEED_fig_6666666_289148_peg_3190

124. 5-amino-6-(5-phosphoribosylamino)uracil reductase, EC 1.1.1.193
   5-Amino-6-(5'-phosphoribosylamino)uracil + H+ + NADPH -> 5-Amino-6-(5'-phosphoribitylamino)uracil + NADP+  (cytosol)
   Genes: SEED_fig_6666666_289148_peg_3190

125. Pyrimidine phosphatase, EC 3.1.3.-
   5-Amino-6-(5'-phosphoribitylamino)uracil + H2O -> 4-(1-D-Ribitylamino)-5-aminouracil + Phosphate  (cytosol)
   Genes: SEED_fig_6666666_289148_peg_2375

126. GTP diphosphokinase, EC 2.7.6.5
   ATP + GTP -> AMP + Guanosine 3'-diphosphate 5'-triphosphate + H+  (cytosol)
   Genes: SEED_fig_6666666_289148_peg_2257 or SEED_fig_6666666_289148_peg_2398 or SEED_fig_6666666_289148_peg_3059

127. Guanosine 3'-diphosphate 5'-triphosphate 3'-diphosphatase, EC 3.1.7.2
   Guanosine 3'-diphosphate 5'-triphosphate + H2O -> GTP + Diphosphate  (cytosol)
   Genes: SEED_fig_6666666_289148_peg_4124

128. Guanosine-5'-triphosphate,3'-diphosphate diphosphatase, EC 3.6.1.40
   Guanosine 3'-diphosphate 5'-triphosphate + H2O -> H+ + Phosphate + Guanosine 3',5'-bis(diphosphate)  (cytosol)
   Genes: SEED_fig_6666666_289148_peg_2322 or SEED_fig_6666666_289148_peg_2957

129. Hydroxyethylthiazole kinase, EC 2.7.1.50
   4-Methyl-5-(2-hydroxyethyl)-thiazole + ATP -> 4-Methyl-5-(2-phosphoethyl)-thiazole + ADP + H+  (cytosol)

130. Hydroxymethylpyrimidine kinase (ATP), EC 2.7.1.49
   4-Amino-5-hydroxymethyl-2-methylpyrimidine + ATP -> 4-Amino-2-methyl-5-phosphomethylpyrimidine + ADP + H+  (cytosol)
   Genes: SEED_fig_6666666_289148_peg_605

131. Lipoyl(octanoyl) transferase
   H+ + Octanoyl-ACP (n-C8:0ACP) -> Acyl carrier protein + Octanoate (protein bound)  (cytosol)
   Genes: SEED_fig_6666666_289148_peg_3717

132. 3-methyl-2-oxobutanoate hydroxymethyltransferase, EC 2.1.2.11
   3-Methyl-2-oxobutanoate + H2O + 5,10-Methylenetetrahydrofolate -> 2-Dehydropantoate + 5,6,7,8-Tetrahydrofolate  (cytosol)
   Genes: SEED_fig_6666666_289148_peg_1381

133. 2-dehydropantoate 2-reductase, EC 1.1.1.169
   2-Dehydropantoate + H+ + NADPH -> NADP+ + (R)-Pantoate  (cytosol)
   Genes: SEED_fig_6666666_289148_peg_1660 or SEED_fig_6666666_289148_peg_3366 or SEED_fig_6666666_289148_peg_647

134. NAD diphosphatase, EC 3.6.1.9
   H2O + NAD+ -> AMP + 2 H+ + NMN  (cytosol)
   Genes: SEED_fig_6666666_289148_peg_2648 or SEED_fig_6666666_289148_peg_608

135. Nicotinamide-nucleotide adenylyltransferase, EC 2.7.7.18
   ATP + H+ + NMN -> NAD+ + Diphosphate  (cytosol)

136. NAD kinase, EC 2.7.1.23
   ATP + NAD+ -> ADP + H+ + NADP+  (cytosol)
   Genes: SEED_fig_6666666_289148_peg_495

137. NAD nucleosidase, EC 3.5.1.-
   H2O + NAD+ -> ADPribose + H+ + Nicotinamide  (cytosol)

138. Nicotinamidase, EC 3.5.1.19
   H2O + Nicotinamide -> Nicotinate + Ammonium  (cytosol)
   Genes: SEED_fig_6666666_289148_peg_4075

139. Nicotinic acid mononucleotide pyrophosphorylase, EC 6.3.4.21
   ATP + H2O + Nicotinate + 5-Phospho-alpha-D-ribose 1-diphosphate -> ADP + Nicotinate D-ribonucleotide + Phosphate + Diphosphate  (cytosol)
   Genes: SEED_fig_6666666_289148_peg_4076

140. NAD synthase (nh3), EC 6.3.1.5
   ATP + Deamino-NAD+ + Ammonium -> AMP + H+ + NAD+ + Diphosphate  (cytosol)
   Genes: SEED_fig_6666666_289148_peg_143

141. Nmn hydrolysis, EC 3.1.3.5
   H2O + NMN -> Phosphate + N Ribosylnicotinamide C11H15N2O5  (extracellular space)
   Genes: SEED_fig_6666666_289148_peg_1088

142. Naphthoate synthase, EC 4.1.3.36
   O-Succinylbenzoyl-CoA -> CoA + 1,4-Dihydroxy-2-naphthoate  (cytosol)
   Genes: SEED_fig_6666666_289148_peg_3758

143. Ribosylnicotinamide kinase, EC 2.7.1.22
   ATP + N Ribosylnicotinamide C11H15N2O5 -> ADP + H+ + NMN  (cytosol)
   Genes: SEED_fig_6666666_289148_peg_2133

144. Thiamine kinase, EC 2.7.1.89
   ATP + Thiamin -> ADP + H+ + Thiamin monophosphate  (cytosol)

145. Tyrosine lyase, EC 4.1.99.19
   S-Adenosyl-L-methionine + NADPH + L-Tyrosine -> P-Cresol + 5'-Deoxyadenosine + Dehydroglycine + H+ + L-Methionine + NADP+  (cytosol)
   Genes: SEED_fig_6666666_289148_peg_1238

Genes: SEED_fig_6666666_289148_peg_2368, SEED_fig_6666666_289148_peg_2367, SEED_fig_6666666_289148_peg_1867, SEED_fig_6666666_289148_peg_3798, SEED_fig_6666666_289148_peg_3799, SEED_fig_6666666_289148_peg_1002, SEED_fig_6666666_289148_peg_3650, SEED_fig_6666666_289148_peg_3186, SEED_fig_6666666_289148_peg_1333, SEED_fig_6666666_289148_peg_4410, SEED_fig_6666666_289148_peg_1242, SEED_fig_6666666_289148_peg_3190, SEED_fig_6666666_289148_peg_1383, SEED_fig_6666666_289148_peg_150, SEED_fig_6666666_289148_peg_2525, SEED_fig_6666666_289148_peg_481, SEED_fig_6666666_289148_peg_3466, SEED_fig_6666666_289148_peg_4278, SEED_fig_6666666_289148_peg_2514, SEED_fig_6666666_289148_peg_2517, SEED_fig_6666666_289148_peg_2584, SEED_fig_6666666_289148_peg_1519, SEED_fig_6666666_289148_peg_21, SEED_fig_6666666_289148_peg_3192, SEED_fig_6666666_289148_peg_4438, SEED_fig_6666666_289148_peg_1269, SEED_fig_6666666_289148_peg_3409, SEED_fig_6666666_289148_peg_3044, SEED_fig_6666666_289148_peg_4408, SEED_fig_6666666_289148_peg_3740, SEED_fig_6666666_289148_peg_3198, SEED_fig_6666666_289148_peg_3125, SEED_fig_6666666_289148_peg_3954, SEED_fig_6666666_289148_peg_1235, SEED_fig_6666666_289148_peg_3895, SEED_fig_6666666_289148_peg_4432, SEED_fig_6666666_289148_peg_2406, SEED_fig_6666666_289148_peg_401, SEED_fig_6666666_289148_peg_891, SEED_fig_6666666_289148_peg_1660, SEED_fig_6666666_289148_peg_3366, SEED_fig_6666666_289148_peg_647, SEED_fig_6666666_289148_peg_3069, SEED_fig_6666666_289148_peg_3197, SEED_fig_6666666_289148_peg_2340, SEED_fig_6666666_289148_peg_3355, SEED_fig_6666666_289148_peg_2327, SEED_fig_6666666_289148_peg_3697, SEED_fig_6666666_289148_peg_2923, SEED_fig_6666666_289148_peg_1089, SEED_fig_6666666_289148_peg_1088, SEED_fig_6666666_289148_peg_3600, SEED_fig_6666666_289148_peg_2668, SEED_fig_6666666_289148_peg_3121, SEED_fig_6666666_289148_peg_3030, SEED_fig_6666666_289148_peg_4180, SEED_fig_6666666_289148_peg_1023, SEED_fig_6666666_289148_peg_2398, SEED_fig_6666666_289148_peg_4124, SEED_fig_6666666_289148_peg_3371, SEED_fig_6666666_289148_peg_3469, SEED_fig_6666666_289148_peg_1375, SEED_fig_6666666_289148_peg_3625, SEED_fig_6666666_289148_peg_1336, SEED_fig_6666666_289148_peg_3555, SEED_fig_6666666_289148_peg_2181, SEED_fig_6666666_289148_peg_2347, SEED_fig_6666666_289148_peg_1843, SEED_fig_6666666_289148_peg_2322, SEED_fig_6666666_289148_peg_2957, SEED_fig_6666666_289148_peg_2257, SEED_fig_6666666_289148_peg_3059, SEED_fig_6666666_289148_peg_4277, SEED_fig_6666666_289148_peg_1679, SEED_fig_6666666_289148_peg_4131, SEED_fig_6666666_289148_peg_605, SEED_fig_6666666_289148_peg_1380, SEED_fig_6666666_289148_peg_1445, SEED_fig_6666666_289148_peg_166, SEED_fig_6666666_289148_peg_167, SEED_fig_6666666_289148_peg_4127, SEED_fig_6666666_289148_peg_168, SEED_fig_6666666_289148_peg_3717, SEED_fig_6666666_289148_peg_3716, SEED_fig_6666666_289148_peg_179, SEED_fig_6666666_289148_peg_1119, SEED_fig_6666666_289148_peg_2566, SEED_fig_6666666_289148_peg_1256, SEED_fig_6666666_289148_peg_1255, SEED_fig_6666666_289148_peg_2513, SEED_fig_6666666_289148_peg_1381, SEED_fig_6666666_289148_peg_2515, SEED_fig_6666666_289148_peg_2512, SEED_fig_6666666_289148_peg_3659, SEED_fig_6666666_289148_peg_4071, SEED_fig_6666666_289148_peg_2648, SEED_fig_6666666_289148_peg_608, SEED_fig_6666666_289148_peg_495, SEED_fig_6666666_289148_peg_143, SEED_fig_6666666_289148_peg_4076, SEED_fig_6666666_289148_peg_4075, SEED_fig_6666666_289148_peg_887, SEED_fig_6666666_289148_peg_3758, SEED_fig_6666666_289148_peg_1275, SEED_fig_6666666_289148_peg_3957, SEED_fig_6666666_289148_peg_2922, SEED_fig_6666666_289148_peg_1331, SEED_fig_6666666_289148_peg_1382, SEED_fig_6666666_289148_peg_1105, SEED_fig_6666666_289148_peg_159, SEED_fig_6666666_289148_peg_2652, SEED_fig_6666666_289148_peg_2401, SEED_fig_6666666_289148_peg_903, SEED_fig_6666666_289148_peg_3402, SEED_fig_6666666_289148_peg_2375, SEED_fig_6666666_289148_peg_1484, SEED_fig_6666666_289148_peg_2746, SEED_fig_6666666_289148_peg_1320, SEED_fig_6666666_289148_peg_4313, SEED_fig_6666666_289148_peg_1846, SEED_fig_6666666_289148_peg_3376, SEED_fig_6666666_289148_peg_4293, SEED_fig_6666666_289148_peg_416, SEED_fig_6666666_289148_peg_3193, SEED_fig_6666666_289148_peg_3191, SEED_fig_6666666_289148_peg_2133, SEED_fig_6666666_289148_peg_650, SEED_fig_6666666_289148_peg_136, SEED_fig_6666666_289148_peg_3599, SEED_fig_6666666_289148_peg_1180, SEED_fig_6666666_289148_peg_1328, SEED_fig_6666666_289148_peg_3195, SEED_fig_6666666_289148_peg_1237, SEED_fig_6666666_289148_peg_1238, SEED_fig_6666666_289148_peg_1240, SEED_fig_6666666_289148_peg_1241, SEED_fig_6666666_289148_peg_3067, SEED_fig_6666666_289148_peg_4133, SEED_fig_6666666_289148_peg_4132, SEED_fig_6666666_289148_peg_2649

Subsystem: Cofactor and Prosthetic Group Biosynthesis